Glyoxylate and dicarboxylate metabolism in Mycolicibacterium chubuense NBB4
Subsystem of KBase model GCF_000266905.1, a genome-scale metabolic model of Mycolicibacterium chubuense NBB4. It holds 11 reactions and 36 genes.
The model file names no subsystems; reactions are grouped by the subsystem or pathway that their identifiers have in BiGG, VMH, KEGG or MetaCyc, so a group may be only a fragment of its pathway.

1. (R)-Glycerate:NAD+ oxidoreductase (rxn01280_c0), EC 1.1.1.60
   NAD + Glycerate <=> NADH + H+ + Tartronate semialdehyde  (cytosol)
   Genes: MYCCH_RS14405

2. hydroxypyruvate aldose-ketose-isomerase (rxn01015_c0), EC 5.3.1.22
   Hydroxypyruvate <=> Tartronate semialdehyde  (cytosol)
   Genes: MYCCH_RS16960

3. (R)-Glycerate:NADP+ oxidoreductase (rxn01281_c0), EC 1.1.1.60
   NADP + Glycerate <=> NADPH + H+ + Tartronate semialdehyde  (cytosol)
   Genes: MYCCH_RS14405

4. isocitrate glyoxylate-lyase (succinate-forming) (rxn00336_c0), EC 4.1.3.1
   Isocitrate <=> Succinate + Glyoxalate  (cytosol)
   Genes: MYCCH_RS02835 and MYCCH_RS14190

5. aldehyde dehydrogenase (glyoxylate, NAD) (rxn05734_c0)
   H2O + NAD + Glyoxalate <=> NADH + 2 H+ + Oxalate  (cytosol)
   Genes: MYCCH_RS22130 and MYCCH_RS17770 and MYCCH_RS28840 and MYCCH_RS16245 and MYCCH_RS00205 and MYCCH_RS08560 and MYCCH_RS09665 and MYCCH_RS07735 and MYCCH_RS00455 and MYCCH_RS21215 and MYCCH_RS06775 and MYCCH_RS01030 and MYCCH_RS02705 and MYCCH_RS09500 and MYCCH_RS17995 and MYCCH_RS05195 and MYCCH_RS28945 and MYCCH_RS12180 and MYCCH_RS17575

6. 4-hydroxy-2-oxoglutarate glyoxylate-lyase (pyruvate-forming) (rxn00328_c0), EC 4.1.3.16, 4.1.3.42
   4-Hydroxy-2-oxoglutarate <=> Pyruvate + Glyoxalate  (cytosol)
   Genes: MYCCH_RS20980

7. hydrogen-peroxide:hydrogen-peroxide oxidoreductase (rxn00006_c0), EC 1.11.1.21, 1.11.1.6
   2 H2O2 => 2 H2O + O2  (cytosol)
   Genes: MYCCH_RS17125 and MYCCH_RS23680 and MYCCH_RS00150 and MYCCH_RS13200

8. 10-Formyltetrahydrofolate amidohydrolase (rxn00691_c0), EC 3.5.1.10
   H2O + 10-Formyltetrahydrofolate => Formate + H+ + Tetrahydrofolate  (cytosol)
   Genes: MYCCH_RS04450

9. Formate:NAD+ oxidoreductase (rxn00371_c0), EC 1.17.1.9, 1.2.1.2
   NAD + Formate => NADH + CO2  (cytosol)
   Genes: (MYCCH_RS04030 and MYCCH_RS04025) or MYCCH_RS04035 or MYCCH_RS17005

10. L-Glutamate:ferredoxin oxidoreductase (transaminating) (rxn12822_c0), EC 1.4.7.1
   2 L-Glutamate + 2 Oxidizedferredoxin <=> 2-Oxoglutarate + L-Glutamine + 2 H+ + 2 Reducedferredoxin  (cytosol)
   Genes: MYCCH_RS05695 and MYCCH_RS25730

11. 2-Phosphoglycolate phosphohydrolase (rxn00980_c0), EC 3.1.3.18
   H2O + 2-Phosphoglycolate => Phosphate + Glycolate  (cytosol)
   Genes: MYCCH_RS15915